filtered-Reactions.tbl (DriesClose/Validation-PaRMMoSaHN): cyanide degradation
Organism: an organism or community that the file does not name
3 reactions and 2 genes.

- HCN + Cysteine <=> H+ + H2S + L-3-Cyanoalanine in the cytosol. Cysteine hydrogen-sulfide-lyase (adding HCN) (EC 4.4.1.9), encoded by KDHFCO_02640 or KDHFCO_09210. KEGG R02846, R03524; MetaNetX MNXR107771.
- L-Cysteine + HCN => H+ + H2S + L-3-Cyanoalanine in the cytosol. L-cysteine hydrogen-sulfide-lyase (adding HCN) (EC 4.4.1.9), encoded by KDHFCO_02640 or KDHFCO_09210. KEGG R02846, R03524; MetaNetX MNXR107771.
- HCN + D-Cysteine => H+ + H2S + L-3-Cyanoalanine in the cytosol. Cysteine hydrogen-sulfide-lyase (adding HCN) (EC 4.4.1.9), encoded by KDHFCO_02640 or KDHFCO_09210.

Genes: KDHFCO_02640, KDHFCO_09210